One subsystem of AGORA2 Escherichia coli 5412, a genome-scale metabolic model of Escherichia coli 5412, version 2.01: 20 reactions and 26 genes.

1. L-aspartate oxidase, EC 1.4.3.16
   L-aspartate + H2O + O2 → Hydrogen peroxide + Ammonium + Oxaloacetate  (cytosol)
   Genes: WP_001094279.1 or EC5412_RS09475

2. L-aspartate oxidase, EC 1.4.3.16
   L-aspartate + Fumarate → H+ + Iminoaspartate + Succinate  (cytosol)

3. quinolinate synthase, EC 4.1.99.-
   Dihydroxyacetone phosphate + Iminoaspartate → 2 H2O + phosphate + quinolinate(2-)  (cytosol)
   Genes: 1005561.3.851.peg

4. Nicotinate-Nucleotide Diphosphorylase (Carboxylating), EC 2.4.2.19
   2 H+ + 5-Phospho-alpha-D-ribose 1-diphosphate + quinolinate(2-) → CO2 + Nicotinate D-ribonucleotide + Diphosphate  (cytosol)
   Genes: 1005561.3.172.peg

5. Nicotinate-Nucleotide Adenylyltransferase, EC 2.7.7.1, 2.7.7.18
   ATP + H+ + Nicotinate D-ribonucleotide → Deamino-NAD+ + Diphosphate  (cytosol)
   Genes: 1005561.3.747.peg

6. NAD synthase (nh3), EC 6.3.1.5, 6.3.5.1
   ATP + Deamino-NAD+ + Ammonium → AMP + H+ + NAD+ + Diphosphate  (cytosol)
   Genes: 1005561.3.2258.peg

7. NAD Synthase (Glutamine-Hydrolysing), EC 6.3.5.1
   ATP + Deamino-NAD+ + L-glutamine + H2O → AMP + L-glutamate + H+ + NAD+ + Diphosphate  (cytosol)
   Genes: WP_001358960.1

8. Nicotinate-nucleotide dimethylbenzimidazole phosphoribosyltransferase, EC 2.4.2.21
   5,6-Dimethylbenzimidazole + Nicotinate D-ribonucleotide → N1-(5-Phospho-alpha-D-ribosyl)-5,6-dimethylbenzimidazole + H+ + Nicotinate  (cytosol)
   Genes: WP_001193830.1 or EC5412_RS12455

9. NAPRTase, EC 2.4.2.11
   H+ + Nicotinate + 5-Phospho-alpha-D-ribose 1-diphosphate → Nicotinate D-ribonucleotide + Diphosphate  (cytosol)
   Genes: EC5412_RS19635 or WP_001301736.1

10. Nicotinate D-Ribonucleotide Phosphohydrolase, EC 3.1.3.-, 3.1.3.5
   H2O + Nicotinate D-ribonucleotide → Nicotinate D-ribonucleoside + phosphate  (cytosol)
   Genes: EC5412_RS22320

11. nucleotide phosphatase, EC 2.4.2.1
   H+ + Nicotinate + alpha-D-Ribose 1-phosphate ⇌ Nicotinate D-ribonucleoside + phosphate  (cytosol)
   Genes: EC5412_RS24845 or WP_000224877.1

12. L-aspartate oxidase, EC 1.4.3.16
   L-aspartate + O2 → Hydrogen peroxide + H+ + Iminoaspartate  (cytosol)
   Genes: 1005561.3.3301.peg

13. NAD Kinase, EC 2.7.1.23
   ATP + NAD+ → ADP + H+ + NADP+  (cytosol)
   Genes: EC5412_RS09305

14. NAD kinase (dTTP), EC 2.7.1.23
   dTTP + NAD+ → dTDP + H+ + NADP+  (cytosol)
   Genes: EC5412_RS09305

15. NADP phosphatase, EC 3.1.3.-, 3.1.3.1, 3.1.3.2
   H2O + NADP+ → NAD+ + phosphate  (cytosol)
   Genes: WP_001302045.1

16. nicotinamide-nucleotide adenylyltransferase, EC 2.7.7.1, 2.7.7.18
   ATP + H+ + NMN → NAD+ + Diphosphate  (cytosol)
   Genes: EC5412_RS24815 or EC5412_RS21605

17. NMN phosphatase, EC 3.1.3.2
   ADP + H+ + NMN → ATP + N-Ribosylnicotinamide  (cytosol)
   Genes: EC5412_RS24815 or EC5412_RS24645

18. Purine-Nucleoside Phosphorylase, EC 2.4.2.-, 2.4.2.1
   phosphate + N-Ribosylnicotinamide ⇌ H+ + Nicotinamide + alpha-D-Ribose 1-phosphate  (cytosol)
   Genes: EC5412_RS24845 or WP_000224877.1

19. nicotinamidase, EC 3.5.1.19
   H2O + Nicotinamide → Nicotinate + Ammonium  (cytosol)
   Genes: EC5412_RS14075

20. NAD(P) transhydrogenase (B-specific), EC 1.6.1.1
   NAD+ + NADPH ⇌ NADH + NADP+  (cytosol)
   Genes: (WP_001120810.1 or EC5412_RS02520) or EC5412_RS14890 or (WP_000014036.1 or EC5412_RS14895)

Genes: WP_001094279.1, EC5412_RS09475, 1005561.3.3301.peg, EC5412_RS09305, WP_001302045.1, 1005561.3.2258.peg, WP_001358960.1, EC5412_RS19635, WP_001301736.1, EC5412_RS24815, EC5412_RS21605, EC5412_RS24645, EC5412_RS14075, 1005561.3.747.peg, WP_001193830.1, EC5412_RS12455, 1005561.3.172.peg, EC5412_RS24845, WP_000224877.1, EC5412_RS22320, 1005561.3.851.peg, WP_001120810.1, EC5412_RS02520, EC5412_RS14890, WP_000014036.1, EC5412_RS14895

Subsystem: NAD metabolism